blankName (saracardoso/Metabolic_Models): Bile acid biosynthesis (part 2 of 2)
Organism: Homo sapiens
230 reactions and 97 genes.

- 3alpha,7alpha-dihydroxy-5beta-cholestan-26-al + H2O + NADP+ => 3alpha,7alpha-dihydroxy-5beta-cholestanate + 2 H+ + NADPH in the cytosol. RE1807C (EC 5.3.3.8), no gene assigned. PMID 9660774. MetaNetX MNXR103542. Closed in the default model.
- 7alpha-hydroxy-5beta-cholestan-3-one + H+ + NADH => 5beta-cholestane-3alpha,7alpha-diol + NAD+ in the cytosol. MAR01678 (EC 1.1.1.50), encoded by AKR1C4. PMID 1554355, 1591235, 3459552. KEGG R04818; MetaNetX MNXR109139, MNXR95668. Closed in the default model.
- 5beta-cholestane-3alpha,7alpha-diol + H+ + NADPH + O2 => 5beta-cholestane-3alpha,7alpha,26-triol + H2O + NADP+ in the mitochondria. MAR01682 (EC 1.14.13.15), encoded by CYP27A1. PMID 1708392, 2019602, 9660774. MetaNetX MNXR124746. Closed in the default model.
- 5beta-cholestane-3alpha,7alpha,26-triol + NADP+ => 3alpha,7alpha-dihydroxy-5beta-cholestan-26-al + H+ + NADPH in the mitochondria. MAR01685 (EC 1.14.13.15), encoded by CYP27A1. PMID 1708392, 9660774. MetaNetX MNXR124750. Closed in the default model.
- 3alpha,7alpha-dihydroxy-5beta-cholestan-26-al + NADPH + O2 => 3alpha,7alpha-dihydroxy-5beta-cholestanate + H2O + NADP+ in the mitochondria. MAR01693 (EC 1.14.13.15), encoded by CYP27A1. PMID 1708392, 9660774. KEGG R08760; MetaNetX MNXR105423, MNXR124749. Closed in the default model.
- 3alpha,7alpha-dihydroxy-5beta-cholestan-26-al + H2O + NADP+ => 3alpha,7alpha-dihydroxy-5beta-cholestanate + 2 H+ + NADPH in the mitochondria. RE1807M (EC 1.14.13.67), encoded by CYP27A1. PMID 9660774. MetaNetX MNXR103542. Closed in the default model.
- 5beta-cholestane-3alpha,7alpha,26-triol + H+ + NADPH + O2 => 3alpha,7alpha-dihydroxy-5beta-cholestan-26-al + 2 H2O + NADP+ in the mitochondria. 5-Beta-Cytochrome P450, Family 27, Subfamily A, Polypeptide 1 (EC 1.14.13.15), encoded by CYP27A1. MetaNetX MNXR102269. Closed in the default model.
- 5beta-cholestane-3alpha,7alpha,26-triol + NAD+ => 3alpha,7alpha-dihydroxy-5beta-cholestan-26-al + H+ + NADH in the mitochondria. RE1804M (EC 1.5.3.11), encoded by CYP27A1. PMID 9660774. Closed in the default model.
- 5beta-cholestane-3alpha,7alpha-diol + H+ + NADPH + O2 => 5beta-cholestane-3alpha,7alpha,27-triol + H2O + NADP+ in the mitochondria. MAR01687 (EC 1.14.15.15), encoded by CYP27A1. PMID 11454857. Closed in the default model.
- 5beta-cholestane-3alpha,7alpha,27-triol + NAD+ => 3alpha,7alpha-dihydroxy-5beta-cholestan-27-al + H+ + NADH in the mitochondria. MAR01689 (EC 1.14.15.15), encoded by CYP27A1. PMID 9660774. Closed in the default model.
- 3alpha,7alpha-dihydroxy-5beta-cholestan-27-al + H2O + NADP+ => 3alpha,7alpha-dihydroxy-5beta-cholestanate + 2 H+ + NADPH in the mitochondria. MAR01691 (EC 1.14.13.15), encoded by CYP27A1. PMID 9660774. MetaNetX MNXR103542. Closed in the default model.
- 3alpha,7alpha-dihydroxy-5beta-cholestanate + ATP + CoA => 25(R)DHCA-CoA + AMP + PPi in the endoplasmic reticulum. MAR01699 (EC 6.2.1.28, 6.2.1.7), encoded by SLC27A5 or SLC27A2. PMID 10198260, 12543708, 3183523. KEGG R08738; MetaNetX MNXR105206, MNXR108935.
- 3alpha,7alpha-dihydroxy-5beta-cholestanate + ATP + CoA => 25(R)DHCA-CoA + AMP + PPi in the peroxisome. MAR01700 (EC 6.2.1.28, 6.2.1.7), encoded by SLC27A5 or SLC27A2. PMID 10198260, 12543708, 3183523. KEGG R08738; MetaNetX MNXR105206, MNXR108935.
- 25(R)DHCA-CoA => 25(S)DHCA-CoA in the peroxisome. MAR01703 (EC 5.1.99.4), encoded by AMACR. PMID 7649182, 11060344, 10655068. KEGG R08739; MetaNetX MNXR124748. Closed in the default model.
- 25(S)DHCA-CoA + O2 => 3alpha,7alpha-dihydroxy-5beta-cholest-24-enoyl-CoA + H2O2 in the peroxisome. MAR01704 (EC 1.17.99.3), encoded by ACOX2. PMID 8943006, 8387517. MetaNetX MNXR124227. Closed in the default model.
- 3alpha,7alpha-dihydroxy-5beta-cholest-24-enoyl-CoA + H2O => (24R,25R)3alpha,7alpha,24-trihydroxy-5beta-cholestanoyl-CoA in the peroxisome. MAR01706 (EC 4.2.1.107), encoded by ACAA1 and EHHADH and HSD17B4. PMID 8902629. KEGG R04809; MetaNetX MNXR123029.
- (24R,25R)3alpha,7alpha,24-trihydroxy-5beta-cholestanoyl-CoA + NAD+ => 3alpha,7alpha-dihydroxy-24-oxo-5beta-cholestanoyl coa + H+ + NADH in the peroxisome. MAR01708 (EC 4.2.1.107), encoded by ACAA1 and EHHADH and HSD17B4. PMID 8902629. KEGG R04810; MetaNetX MNXR124228.
- 3alpha,7alpha-dihydroxy-24-oxo-5beta-cholestanoyl coa + CoA => chenodeoxycholoyl-CoA + propanoyl-CoA in the peroxisome. MAR01710 (EC 2.3.1.176, 2.3.1.154), encoded by ACAA1 or SCP2 or MYO5B. PMID 1703300, 10706581. KEGG R04811; MetaNetX MNXR109135.
- chenodeoxycholoyl-CoA + taurine => CoA + taurochenodeoxycholate in the peroxisome. MAR01720 (EC 2.3.1.65), encoded by BAAT. PMID 12810727, 6884990. KEGG R08745; MetaNetX MNXR96207.
- chenodeoxycholoyl-CoA + glycine => CoA + glycochenodeoxycholate in the peroxisome. Bile Acid Coenzyme A: Amino Acid N-Acyltransferase (EC 2.3.1.65), encoded by BAAT. MetaNetX MNXR96205. Closed in the default model.
- (24R,25R)3alpha,7alpha,24-trihydroxy-5beta-cholestanoyl-CoA + 2 H+ + 2 NADPH + O2 => 3alpha,7alpha-dihydroxy-5beta-cholest-24-enoyl-CoA + 3 H2O + 2 NADP+ in the peroxisome. Hydroxysteroid (17-Beta) Dehydrogenase 4, encoded by HSD17B4. MetaNetX MNXR100718.
- 3alpha,7alpha-dihydroxy-5beta-cholest-24-enoyl-CoA + FADH2 + 0.5 O2 => (24R,25R)3alpha,7alpha,24-trihydroxy-5beta-cholestanoyl-CoA + FAD in the peroxisome. Acyl-Coenzyme A Oxidase 2, Branched Chain (EC 1.3.3.6), encoded by ACOX2. PMID 11181649. MetaNetX MNXR95389. Closed in the default model.
- 7 3alpha,7alpha-dihydroxy-5beta-cholest-24-enoyl-CoA + 3 CO2 + 8 CoA + 2 H2O => 8 propanoyl-CoA + 7 Chenodeoxyglycocholoyl Coenzyme A in the peroxisome. Peroxisomal Thiolase 2 (EC 2.7.7.4), encoded by SCP2. PMID 1703300. MetaNetX MNXR104295.
- glycine + Chenodeoxyglycocholoyl Coenzyme A => CoA + glycochenodeoxycholate in the peroxisome. Bile Acid Coenzyme A: Amino Acid N-Acyltransferase (EC 2.3.1.65), encoded by BAAT. MetaNetX MNXR96204.
- 25(R)DHCA-CoA + 0.5 O2 => 3alpha,7alpha-dihydroxy-5beta-cholest-24-enoyl-CoA + H2O in the peroxisome. Alpha-Methylacyl Coenzyme A Racemase (Reductase) (EC 5.1.99.4), encoded by AMACR. MetaNetX MNXR95798.
- 25(R)DHCA-CoA + CoA + O2 => chenodeoxycholoyl-CoA + H2O + propanoyl-CoA in the peroxisome. Propionyl Coenzyme A C2-Trimethyltridecanoyltransferase (EC 2.3.1.154), encoded by SCP2. PMID 10706581. MetaNetX MNXR103560.
- AMP + chenodeoxycholoyl-CoA + PPi <=> ATP + chenodiol + CoA in the endoplasmic reticulum. MAR01727 (EC 6.2.1.7), encoded by SLC27A5 or SLC27A2. PMID 10749848, 10884298, 15026425, 438652, 6173037. KEGG R08743; MetaNetX MNXR103559, MNXR105363.
- cholesterol + H+ + NADPH + O2 => 24-hydroxycholesterol + H2O + NADP+ in the cytosol. MAR01735 (EC 1.14.13.98), encoded by CYP46A1. PMID 14640697, 10377398. KEGG R07207; MetaNetX MNXR124223.
- 24-hydroxycholesterol + H+ + NADPH + O2 => cholest-5-ene-3beta,7alpha,24(S)-triol + H2O + NADP+ in the cytosol. MAR01737 (EC 1.14.13.99), encoded by CYP39A1. PMID 10748047. MetaNetX MNXR124735. Closed in the default model.
- cholest-5-ene-3beta,7alpha,24(S)-triol + NAD+ => 4-cholesten-7alpha,24(S)-diol-3-one + H+ + NADH in the cytosol. MAR01738 (EC 1.1.1.181), encoded by HSD3B7. PMID 12679481, 11067870. MetaNetX MNXR124761.
- 4-cholesten-7alpha,24(S)-diol-3-one + H+ + NADPH + O2 => 4-cholesten-7alpha,12alpha,24(S)-triol-3-one + H2O + NADP+ in the cytosol. MAR01739 (EC 1.14.13.95), encoded by CYP8B1. PMID 10051404. MetaNetX MNXR124751.
- 4-cholesten-7alpha,12alpha,24(S)-triol-3-one + H+ + NADPH => 5beta-cholestan-7alpha,12alpha,24(S)-triol-3-one + NADP+ in the cytosol. MAR01740 (EC 1.3.1.3), encoded by AKR1D1. PMID 7508385. MetaNetX MNXR124230.
- 5beta-cholestan-7alpha,12alpha,24(S)-triol-3-one + H+ + NADPH => 5beta-cholestan-3alpha,7alpha,12alpha,24(S)-tetrol + NADP+ in the cytosol. MAR01742 (EC 1.1.1.50), encoded by AKR1C4. PMID 11158055. MetaNetX MNXR124232.
- 4-cholesten-7alpha,24(S)-diol-3-one + H+ + NADPH => 5beta-cholestan-7alpha,24(S)-diol-3-one + NADP+ in the cytosol. MAR01741 (EC 1.3.1.3), encoded by AKR1D1. PMID 7508385. MetaNetX MNXR124229.
- 5beta-cholestan-7alpha,24(S)-diol-3-one + H+ + NADPH => 5beta-cholestan-3alpha,7alpha,24(S)-triol + NADP+ in the cytosol. MAR01743 (EC 1.1.1.50), encoded by AKR1C4. PMID 11158055. MetaNetX MNXR124231.
- 5beta-cholestan-3alpha,7alpha,12alpha,24(S)-tetrol + H+ + NADPH + O2 => 5beta-cholestan-3alpha,7alpha,12alpha,24(S),27-pentol + H2O + NADP+ in the mitochondria. MAR01746 (EC 1.14.13.15), encoded by CYP27A1. PMID 1708392, 2019602, 9660774. MetaNetX MNXR124760.
- 5beta-cholestan-3alpha,7alpha,12alpha,24(S),27-pentol + H+ + NADPH + O2 => 3alpha,7alpha,12alpha,24(S)-tetrahydroxy-5beta-cholestan-27-al + 2 H2O + NADP+ in the mitochondria. MAR01748 (EC 1.14.13.15), encoded by CYP27A1. PMID 1708392, 9660774. MetaNetX MNXR124759.
- 3alpha,7alpha,12alpha,24(S)-tetrahydroxy-5beta-cholestan-27-al + NADPH + O2 => H2O + NADP+ + tetraHCA in the mitochondria. MAR01750 (EC 1.14.13.15), encoded by CYP27A1. PMID 1708392, 9660774. MetaNetX MNXR124753.
- 5beta-cholestan-3alpha,7alpha,24(S)-triol + H+ + NADPH + O2 => 5beta-cholestan-3alpha,7alpha,24(S),27-tetrol + H2O + NADP+ in the mitochondria. MAR01747 (EC 1.14.13.15), encoded by CYP27A1. PMID 1708392, 2019602, 9660774. MetaNetX MNXR124762.
- 5beta-cholestan-3alpha,7alpha,24(S),27-tetrol + H+ + NADPH + O2 => 3alpha,7alpha,24(S)-trihydroxy-5beta-cholestan-27-al + 2 H2O + NADP+ in the mitochondria. MAR01749 (EC 1.14.13.15), encoded by CYP27A1. PMID 1708392, 9660774. MetaNetX MNXR124754.
- 3alpha,7alpha,24(S)-trihydroxy-5beta-cholestan-27-al + NADPH + O2 => 3,7,24THCA + H2O + NADP+ in the mitochondria. MAR01751 (EC 1.14.13.15), encoded by CYP27A1. PMID 1708392, 9660774. MetaNetX MNXR124757.
- ATP + CoA + tetraHCA => 25(R)TetraHCA-CoA + AMP + PPi in the cytosol. MAR01754 (EC 6.2.1.7), encoded by SLC27A5 or SLC27A2. PMID 10479480, 10749848, 11980911. MetaNetX MNXR124755.
- 3,7,24THCA + ATP + CoA => 3,7,24THCA-CoA + AMP + PPi in the cytosol. MAR01756 (EC 6.2.1.7), encoded by SLC27A5 or SLC27A2. PMID 10479480, 10749848, 11980911. MetaNetX MNXR124752.
- 25(R)TetraHCA-CoA => (24R,25R)3alpha,7alpha,12alpha,24-tetrahydroxy-5beta-cholestanoyl-CoA in the peroxisome. MAR01760 (EC 5.1.99.4), encoded by AMACR. PMID 7649182, 11060344, 10655068. MetaNetX MNXR124758.
- 3,7,24THCA-CoA => (24R,25R)3alpha,7alpha,24-trihydroxy-5beta-cholestanoyl-CoA in the peroxisome. MAR01761 (EC 5.1.99.4), encoded by AMACR. PMID 7649182, 11060344, 10655068. MetaNetX MNXR124756.
- cholesterol + H+ + NADPH + O2 => 27-hydroxycholesterol + H2O + NADP+ in the mitochondria. MAR01762 (EC 1.14.13.15), encoded by CYP27A1. PMID 1708392. KEGG R01452; MetaNetX MNXR121070. Closed in the default model.
- 27-hydroxycholesterol + H+ + NADPH + O2 => cholest-5-ene-3beta,7alpha,27-triol + H2O + NADP+ in the cytosol. MAR01765 (EC 1.14.13.100), encoded by CYP7B1. PMID 10588945. KEGG R07372; MetaNetX MNXR124727. Closed in the default model.
- cholest-5-ene-3beta,7alpha,27-triol + NAD+ => 4-cholesten-7alpha,27-diol-3-one + H+ + NADH in the cytosol. MAR01766 (EC 1.1.1.181), encoded by HSD3B7. PMID 12679481, 11067870. MetaNetX MNXR124763.
- 4-cholesten-7alpha,27-diol-3-one + H+ + NADPH + O2 => 4-cholesten-7alpha,12alpha,27-triol-3-one + H2O + NADP+ in the cytosol. MAR01767 (EC 1.14.13.95), encoded by CYP8B1. PMID 10051404. MetaNetX MNXR124764. Closed in the default model.
- 4-cholesten-7alpha,12alpha,27-triol-3-one + H+ + NADPH => 5beta-cholestan-7alpha,12alpha,27-triol-3-one + NADP+ in the cytosol. MAR01768 (EC 1.3.1.3), encoded by AKR1D1. PMID 7508385. MetaNetX MNXR124234. Closed in the default model.
- 5beta-cholestan-7alpha,12alpha,27-triol-3-one + H+ + NADPH => 5beta-cholestane-3alpha,7alpha,12alpha,26-tetrol + NADP+ in the cytosol. MAR01770 (EC 1.1.1.50), encoded by AKR1C4. PMID 11158055. MetaNetX MNXR124233. Closed in the default model.
- 4-cholesten-7alpha,27-diol-3-one + H+ + NADPH => 5beta-cholestan-7alpha,27-diol-3-one + NADP+ in the cytosol. MAR01769 (EC 1.3.1.3), encoded by AKR1D1. PMID 7508385. MetaNetX MNXR124235.
- 5beta-cholestan-7alpha,27-diol-3-one + H+ + NADPH => 5beta-cholestane-3alpha,7alpha,26-triol + NADP+ in the cytosol. MAR01771 (EC 1.1.1.50), encoded by AKR1C4. PMID 11158055. MetaNetX MNXR124236.
- cholesterol + H+ + NADPH + O2 => 25-hydroxycholesterol + H2O + NADP+ in the endoplasmic reticulum. MAR01776 (EC 1.14.99.38), encoded by CH25H. PMID 9852097. Rhea 46133, 46132; MetaNetX MNXR96660.
- 25-hydroxycholesterol + H+ + NADPH + O2 => cholest-5-ene-3beta,7alpha,25-triol + H2O + NADP+ in the endoplasmic reticulum. MAR01777 (EC 1.14.13.100), encoded by CYP7B1. PMID 10588945. KEGG R07209; MetaNetX MNXR124732. Closed in the default model.
- cholesterol + H+ + NADPH + O2 => 20-hydroxycholesterol + H2O + NADP+ in the endoplasmic reticulum. MAR01781 (EC 1.14.99.38), encoded by CH25H. PMID 9852097. MetaNetX MNXR96660.
- 20-hydroxycholesterol + NAD+ => 7alpha-hydroxycholest-4-en-3-one + H+ + NADH in the endoplasmic reticulum. MAR01783 (EC 1.1.1.145, 5.3.3.1), encoded by HSD3B1 or HSD3B2. PMID 11067870, 11454857, 10599696, 1401999. MetaNetX MNXR100731.
- cholesterol + H+ + NADPH + O2 => 26-hydroxycholesterol + H2O + NADP+ in the mitochondria. MAR01784 (EC 1.14.99.38), encoded by CH25H. PMID 9852097. Rhea 43837, 43836; KEGG R08505; MetaNetX MNXR96660.
- 26-hydroxycholesterol + NAD+ <=> H+ + NADH + 7alpha-hydroxycholest-4-en-3-one in the mitochondria. RE2814M (EC 3.5.1.14), no gene assigned. MetaNetX MNXR103726.
- NAD+ + 20-hydroxycholesterol <=> H+ + NADH + 7alpha-hydroxycholest-4-en-3-one in the mitochondria. Steroid Delta-Isomerase (EC 5.3.3.1), encoded by HSD3B1 or HSD3B2. PMID 10599696, 11067870, 11454857, 1401999. MetaNetX MNXR103539.
- cholesterol + H+ + NADPH + O2 => 26-hydroxycholesterol + H2O + NADP+ in the endoplasmic reticulum. MAR01785 (EC 1.14.99.38), encoded by CH25H. PMID 9852097. Rhea 43837, 43836; KEGG R08505; MetaNetX MNXR96660.
- 26-hydroxycholesterol + NAD+ => 7alpha-hydroxycholest-4-en-3-one + H+ + NADH in the endoplasmic reticulum. MAR01787, no gene assigned. MetaNetX MNXR103726. Closed in the default model.
- 26-hydroxycholesterol + H+ + NADPH + O2 => H2O + NADP+ + cholest-5-ene-3beta,7alpha,27-triol in the endoplasmic reticulum. Oxysterol 7Alpha-Hydroxylase, encoded by CYP7B1. MetaNetX MNXR102296. Closed in the default model.
- cholesterol + H+ + NADPH + O2 => 26-hydroxycholesterol + H2O + NADP+ in the cytosol. MAR01786 (EC 1.14.99.38), encoded by CH25H. PMID 9852097. Rhea 43837, 43836; KEGG R08505; MetaNetX MNXR96660.
- 26-hydroxycholesterol + H+ + NADPH + O2 => cholest-5-ene-3beta,7alpha,27-triol + H2O + NADP+ in the cytosol. MAR01797 (EC 1.14.13.-), encoded by CYP2E1 or CYP27A1. PMID 11181760, 11067870, 11454857. KEGG R07372; MetaNetX MNXR102296.
- 5beta-cholestan-3alpha,7alpha,12alpha-triol + H+ + NADPH + O2 => 5beta-cholestane-3alpha,7alpha,12alpha,25-tetrol + H2O + NADP+ in the endoplasmic reticulum. MAR01810 (EC 1.14.13.67), encoded by CYP3A4. PMID 11454857, 9931427, 10706592. MetaNetX MNXR103541.
- 5beta-cholestane-3alpha,7alpha,12alpha,25-tetrol + H+ + NADPH + O2 => 5beta-cholestane-3alpha,7alpha,12alpha,24s,25-pentol + H2O + NADP+ in the endoplasmic reticulum. MAR01811 (EC 1.14.13.15), encoded by CYP27A1. PMID 11454857. MetaNetX MNXR103543.
- 3alpha,7alpha,12alpha,25-tetrahydroxy-5beta-cholestane-24-one + H+ + NADPH <=> 5beta-cholestane-3alpha,7alpha,12alpha,24s,25-pentol + NADP+ in the endoplasmic reticulum. MAR01813 (EC 1.1.1.-), encoded by HSD17B14 or HSD3B7 or DHRS2 or HTATIP2 or RDH10 or MDH1B or RDH12 or CBR4 or CTBP1 or RDH13 or BDH2 or HSD11B1L or SDR9C7 or SDR16C5 or HSD11B2 or SDR42E2 or SDR42E1 or WWOX or AKR1C1 or ADH5 or AKR1B10 or HSD17B11 or AKR1C4 or HSD17B8 or AKR1B15 or RDH14. PMID 9931427, 10706592. MetaNetX MNXR103706.
- cholate + H2O + NADP+ => 3alpha,12alpha-dihydroxy-5beta-cholanate + H+ + NADPH + O2 in the endoplasmic reticulum. MAR01831 (EC 1.14.13.17), encoded by CYP7A1. PMID 12393855, 11344576.
- 3alpha,12alpha-dihydroxy-5beta-cholanate + ATP + CoA <=> AMP + deoxycholoyl-CoA + PPi in the endoplasmic reticulum. MAR01833 (EC 6.2.1.7), encoded by SLC27A5 or SLC27A2. PMID 6639941. MetaNetX MNXR103707.
- 3alpha,12alpha-dihydroxy-5beta-cholanate + UDP-glucuronate => UDP + Deoxycholic acid-24glucuronide, CDA-24G in the endoplasmic reticulum. UDP-Glucuronosyltransferase (UGT) ER (deoxycholic acid) (EC 2.4.1.17), encoded by UGT2B7 or UGT2A1. PMID 23756265, 21995321. Closed in the default model.
- 3alpha,12alpha-dihydroxy-5beta-cholanate + UDP-glucuronate => UDP + Deoxycholic acid-3glucuronide, CDA-3G in the endoplasmic reticulum. UDP-Glucuronosyltransferase (UGT) ER (deoxycholic acid) (EC 2.4.1.17), encoded by UGT2B7 or UGT2A1. PMID 23756265, 21995321. Closed in the default model.
- H+ + lithocholate + NADPH + O2 => 3alpha,12alpha-dihydroxy-5beta-cholanate + H2O + NADP+ in the endoplasmic reticulum. MAR01840 (EC 1.14.13.95), encoded by CYP8B1. PMID 11980911. MetaNetX MNXR103708. Closed in the default model.
- AMP + H+ + PPi + taurolithocholate => ATP + lithocholate + taurine in the peroxisome. MAR01842 (EC 6.2.1.-, 2.3.1.65), encoded by BAAT. PMID 11980911, 11980911. Closed in the default model.
- glycolithocholate + PAPS => H+ + PAP + sulfoglycolithocholate in the cytosol. MAR01846 (EC 2.8.2.14), encoded by SULT2A1.
- cysteine + O2 => 3-sulfinoalanine + 2 H+ in the cytosol. MAR03908 (EC 1.13.11.20), encoded by CDO1. PMID 7524679. Rhea 20442, 20441; KEGG R00893; MetaNetX MNXR96993.
- 3-sulfinoalanine + 2 H+ => CO2 + hypotaurine in the cytosol. MAR03910 (EC 4.1.1.15, 4.1.1.29), encoded by GAD1 or GAD2 or CSAD. PMID 1516767, 6128735, 6956856. KEGG R02466; MetaNetX MNXR107527, MNXR94978.
- 2 3-sulfinoalanine + 2 H+ + O2 => 2 L-cysteate in the cytosol. MAR08063, no gene assigned. MetaNetX MNXR94979. Closed in the default model.
- H+ + L-cysteate => CO2 + taurine in the cytosol. MAR08065 (EC 4.1.1.15, 4.1.1.29), encoded by GAD1 or GAD2 or CSAD. Rhea 25222, 25221; KEGG R01682; MetaNetX MNXR101032.
- cysteamine + O2 => H+ + hypotaurine in the cytosol. MAR04679 (EC 1.13.11.19), encoded by ADO. PMID 17153586, 17581819, 3657558. Rhea 14410, 14409; KEGG R02467; MetaNetX MNXR107528, MNXR96988.
- 2 3-sulfinoalanine + 2 H+ + O2 => 2 L-cysteate in the mitochondria. MAR08064, no gene assigned.
- cholesterol + H+ + NADPH + O2 => H2O + NADP+ + 24-hydroxycholesterol in the endoplasmic reticulum. Cytochrome P450, Family 46, Subfamily A, Polypeptide 1, encoded by CYP46A1. MetaNetX MNXR102288. Closed in the default model.
- H+ + NADPH + O2 + 24-hydroxycholesterol => H2O + NADP+ + cholest-5-ene-3beta,7alpha,24(S)-triol in the endoplasmic reticulum. Oxysterol 7-Alpha-Hydroxylase (EC 1.14.13.15), encoded by CYP39A1. MetaNetX MNXR102283. Closed in the default model.
- 5beta-cholestane-3alpha,7alpha-diol + 2 NADP+ => 2 H+ + 2 NADPH + 7alpha-hydroxycholest-4-en-3-one in the mitochondria. 3Alpha-Hydroxysteroid 3-Dehydrogenase (Si-Specific) (EC 1.1.1.50), no gene assigned. PMID 11454857. MetaNetX MNXR103545. Closed in the default model.
- H+ + NADPH + O2 + Chenodeoxycholate => 2 H2O + NADP+ + 7-Ketolithocholate in the cytosol. Formation of 7-Ketolithocholate, no gene assigned. PMID 11344576, 6631218. Closed in the default model.
- H+ + NADPH + 7-Ketolithocholate => NADP+ + ursodeoxycholate in the cytosol. Formation of Ursodeoxycholate, no gene assigned. PMID 11344576, 6631218.
- ATP + CoA + ursodeoxycholate => AMP + PPi + Ursodeoxycholyl Coenzyme A in the cytosol. Formation of Ursodeoxycholyl Coa, no gene assigned. PMID 11344576, 6631218.
- PAPS + ursodeoxycholate => H+ + PAP + Ursodeoxycholic acid 3-sulfate in the cytosol. Ursodeoxycholic acid sulfotransferase (EC 2.8.2.14), encoded by SULT2A1. PMID 16949895, 19131563, 25210150.
- ATP + CoA + ursodeoxycholate => AMP + PPi + ursodeoxycholoyl-CoA in the cytosol. MAR10128, no gene assigned. Closed in the default model.
- H2O + ursodeoxycholoyl-CoA => CoA + H+ + ursodeoxycholate in the cytosol. MAR10129, no gene assigned. Closed in the default model.
- H+ + NADPH + O2 + Chenodeoxycholate => 2 H2O + NADP+ + 3-Dehydrochenodeoxychollyc acid; 7oxo-3alpha-hydroxy-5beta-cholan-24-oic acid in the cytosol. 3-dehydro-chenodehydroxycholic acid formation (EC 1.14.13.97), encoded by CYP3A4. PMID 15708356, 17263554. Closed in the default model.
- cholate + UDP-glucuronate => UDP + Cholic acid-24glucuronide, CA-24G in the endoplasmic reticulum. UDP-Glucuronosyltransferase (UGT) (cholic acid) (EC 2.4.1.17), encoded by UGT2A1. PMID 10529008, 8244999, 21995321, 23756265. Closed in the default model.
- UDP-glucuronate + Chenodeoxycholate => UDP + Chenodeoxycholic acid-24glucuronide, CDCA-24G in the cytosol. UDP-Glucuronosyltransferase (UGT) cytosolic (chenodeoxycholic acid) (EC 2.4.1.17), encoded by UGT2A3 or UGT2A1 or UGT1A3. PMID 17058234, 23756265, 25210150. Closed in the default model.
- UDP-glucuronate + Chenodeoxycholate => UDP + Chenodeoxycholic acid-24glucuronide, CDCA-24G in the endoplasmic reticulum. UDP-Glucuronosyltransferase (UGT) (chenodeoxycholic acid) (EC 2.4.1.17), encoded by UGT2A3 or UGT2A1 or UGT1A3. PMID 17058234, 23756265, 25210150. Closed in the default model.
- UDP-glucuronate + Chenodeoxycholate => UDP + Chenodeoxycholic acid-3glucuronide, CDCA-3G in the cytosol. UDP-Glucuronosyltransferase (UGT) cytosolic (chenodeoxycholic acid) (EC 2.4.1.17), encoded by UGT2A3 or UGT2B7 or UGT2A1. PMID 17058234, 23756265, 25210150, 16749861, 10529008. Closed in the default model.
- UDP-glucuronate + Chenodeoxycholate => UDP + Chenodeoxycholic acid-3glucuronide, CDCA-3G in the endoplasmic reticulum. UDP-Glucuronosyltransferase (UGT) ER (chenodeoxycholic acid) (EC 2.4.1.17), encoded by UGT2A3 or UGT2B7 or UGT2A1. PMID 17058234, 23756265, 25210150, 16749861, 10529008. Closed in the default model.
- H+ + NADPH + O2 + Chenodeoxycholate => H2O + NADP+ + Hyocholic acid; gamma-Muricholate in the cytosol. Chenodeoxycholic acid 6alpha-hydroxylase (EC 1.14.13.97), encoded by CYP3A4. PMID 10216279, 17263554. Closed in the default model.
- UDP-glucuronate + Hyocholic acid; gamma-Muricholate => UDP + Hyocholic acid-24glucuronide, HCA-24G in the cytosol. UDP-Glucuronosyltransferase (UGT) cytosolic (hyocholic acid) (EC 2.4.1.17), encoded by UGT2A3 or UGT2B7 or UGT2A1. PMID 10529008, 8244999, 21995321, 23756265. Closed in the default model.
- UDP-glucuronate + Hyocholic acid; gamma-Muricholate => UDP + Hyocholic acid-6glucuronide, HCA-6G in the cytosol. UDP-Glucuronosyltransferase (UGT) cytosolic (hyocholic acid) (EC 2.4.1.17), encoded by UGT2B4 or UGT2B7. PMID 10529008, 8244999, 23756265. Closed in the default model.
- UDP-glucuronate + Hyocholic acid; gamma-Muricholate => UDP + Hyocholic acid-24glucuronide, HCA-24G in the endoplasmic reticulum. UDP-Glucuronosyltransferase (UGT) (hyocholic acid) (EC 2.4.1.17), encoded by UGT2A3 or UGT2B7 or UGT2A1. PMID 10529008, 8244999, 21995321, 23756265. Closed in the default model.
- UDP-glucuronate + Hyocholic acid; gamma-Muricholate => UDP + Hyocholic acid-6glucuronide, HCA-6G in the endoplasmic reticulum. UDP-Glucuronosyltransferase (UGT) ER (hyocholic acid) (EC 2.4.1.17), encoded by UGT2B4 or UGT2B7. PMID 10529008, 8244999, 23756265. Closed in the default model.
- UDP-glucuronate + hyodeoxycholate => H+ + UDP + Hyodeoxycholic acid-24glucuronide, HDCA-24G in the endoplasmic reticulum. UDP-Glucuronosyltransferase (UGT) (hyodeoxycholic acid) (EC 2.4.1.17), encoded by UGT2A3 or UGT2A1 or UGT1A3. PMID 10529008, 8244999, 21995321, 23756265. Closed in the default model.
- UDP-glucuronate + hyodeoxycholate => H+ + UDP + Hyodeoxycholic acid-6glucuronide, HDCA-6G in the endoplasmic reticulum. UDP-Glucuronosyltransferase (UGT) ER (hyodeoxycholic acid) (EC 2.4.1.17), encoded by UGT2A3 or UGT2B4 or UGT2B7 or UGT2A1. PMID 10529008, 8244999, 23756265. Closed in the default model.
- lithocholate + UDP-glucuronate => UDP + Lithocholic acid-24glucuronide, CDCA-24G in the endoplasmic reticulum. UDP-Glucuronosyltransferase (UGT) ER (lithocholic acid) (EC 2.4.1.17), encoded by UGT2A3 or UGT2B7 or UGT2A1 or UGT1A3. PMID 17058234, 23756265, 25210150. Closed in the default model.
- lithocholate + UDP-glucuronate => UDP + Lithocholic acid-3glucuronide, CDCA-3G in the endoplasmic reticulum. UDP-Glucuronosyltransferase (UGT) ER (lithocholic acid) (EC 2.4.1.17), encoded by UGT2A3 or UGT2B7 or UGT2A1. PMID 17058234, 23756265, 25210150, 16749861, 10529008, 21995321. Closed in the default model.
- PAPS + taurodeoxycholate => H+ + PAP + Taurodeoxycholic acid 3-sulfate in the cytosol. Taurodeoxycholic acid sulfotransferase (EC 2.8.2.14), encoded by SULT2A1. PMID 16949895, 19131563, 25210150. Closed in the default model.
- ATP + CoA + alpha-muricholic acid => AMP + PPi + alpha-muricholoyl-CoA in the cytosol. MAR10080, no gene assigned. PMID 17404808, 19498215. Closed in the default model.
- H2O + alpha-muricholoyl-CoA => CoA + H+ + alpha-muricholic acid in the cytosol. MAR10092, no gene assigned. PMID 12810727, 6884990. Closed in the default model.
- ATP + CoA + beta-muricholic acid => AMP + PPi + beta-muricholoyl-CoA in the cytosol. MAR10094 (EC 6.2.1.7), no gene assigned. PMID 12810727, 6884990. Closed in the default model.
- H2O + beta-muricholoyl-CoA => CoA + H+ + beta-muricholic acid in the cytosol. MAR10095, no gene assigned. PMID 12810727, 6884990. Closed in the default model.
- ATP + CoA + omega-muricholic acid => AMP + PPi + omega-muricholoyl-CoA in the cytosol. MAR10097 (EC 6.2.1.7), no gene assigned. PMID 12810727, 6884990.
- H2O + omega-muricholoyl-CoA => CoA + H+ + omega-muricholic acid in the cytosol. MAR10098, no gene assigned. PMID 12810727, 6884990. Closed in the default model.
- ATP + CoA + hyocholic acid => AMP + PPi + hyocholoyl-CoA in the cytosol. MAR10105 (EC 6.2.1.7), no gene assigned. PMID 12810727, 6884990.
- H2O + hyocholoyl-CoA => CoA + H+ + hyocholic acid in the cytosol. MAR10106, no gene assigned. PMID 12810727, 6884990. Closed in the default model.
- ATP + CoA + dehydrocholic acid => AMP + PPi + dehydrocholoyl-CoA in the cytosol. MAR10111 (EC 6.2.1.7), no gene assigned. PMID 12810727, 6884990.
- H2O + dehydrocholoyl-CoA => CoA + H+ + dehydrocholic acid in the cytosol. MAR10112, no gene assigned. PMID 12810727, 6884990. Closed in the default model.